Lactobacillus fermentum strain HFB3 (Tjmoutinho/Lactobacillus): Glyoxylate and dicarboxylate metabolism
Organism: Limosilactobacillus fermentum
5 reactions and 5 genes.
The model file names no subsystems; reactions are grouped by the subsystem or pathway that their identifiers have in BiGG, VMH, KEGG or MetaCyc, so a group may be only a fragment of its pathway.

reaction | equation | compartment | EC | gene rule | PMID
rxn00245_c: (R,R)-tartrate hydro-lyase (oxaloacetate-forming) | Tartrate => H2O + Oxaloacetate | cytosol | 4.2.1.32 | 1613__SBML_DOTSBML_DOT__peg.1012 or 1613__SBML_DOTSBML_DOT__peg.1013 | -
rxn00324_c: Glycolate:NADP+ oxidoreductase | NADP + Glycolate <=> NADPH + Glyoxalate + H+ | cytosol | 1.1.1.26, 1.1.1.79 | 1613__SBML_DOTSBML_DOT__peg.2005 and 1613__SBML_DOTSBML_DOT__peg.2005 | -
rxn00512_c: Glycolate:NAD+ oxidoreductase | NAD + Glycolate <=> NADH + Glyoxalate + H+ | cytosol | 1.1.1.26, 1.1.1.29, 1.1.99.14 | (1613__SBML_DOTSBML_DOT__peg.2005 and 1613__SBML_DOTSBML_DOT__peg.2005) or 1613__SBML_DOTSBML_DOT__peg.2005 | -
rxn00908_c: glycine synthase | NAD + Glycine + Tetrahydrofolate <=> NADH + CO2 + NH3 + 5-10-Methylenetetrahydrofolate | cytosol | 1.4.4.2, 1.8.1.4, 2.1.2.10 | 1613__SBML_DOTSBML_DOT__peg.1151 | -
rxn01014_c: hydroxypyruvate carboxy-lyase (glycolaldehyde-forming) | H+ + Hydroxypyruvate <=> CO2 + Glycolaldehyde | cytosol | 4.1.1.40 | 1613__SBML_DOTSBML_DOT__peg.336 | -